# Cardiolipin Biosynthesis CL(13:0/i-16:0/a-17:0/i-21:0) (PW274328)

Organism: Mus musculus
Category: Metabolic
Propagated by homology from PW199827

## Description
Cardiolipin (CL) is an important component of the inner mitochondrial membrane where it constitutes about 20% of the total lipid composition. It is essential for the optimal function of numerous enzymes that are involved in mitochondrial energy metabolism (Wikipedia). Cardiolipin biosynthesis occurs mainly in the mitochondria, but there also exists an alternative synthesis route for CDP-diacylglycerol that takes place in the endoplasmic reticulum. This second route may supplement this pathway. All membrane-localized enzymes are coloured dark green in the image. First, dihydroxyacetone phosphate (or glycerone phosphate) from glycolysis is used by the cytosolic enzyme glycerol-3-phosphate dehydrogenase [NAD(+)] to synthesize sn-glycerol 3-phosphate. Second, the mitochondrial outer membrane enzyme glycerol-3-phosphate acyltransferase esterifies an acyl-group to the sn-1 position of sn-glycerol 3-phosphate to form 1-acyl-sn-glycerol 3-phosphate (lysophosphatidic acid or LPA). Third, the enzyme 1-acyl-sn-glycerol-3-phosphate acyltransferase converts LPA into phosphatidic acid (PA or 1,2-diacyl-sn-glycerol 3-phosphate) by esterifying an acyl-group to the sn-2 position of the glycerol backbone. PA is then transferred to the inner mitochondrial membrane to continue cardiolipin synthesis. Fourth, magnesium-dependent phosphatidate cytidylyltransferase catalyzes the conversion of PA into CDP-diacylglycerol. Fifth, CDP-diacylglycerol--glycerol-3-phosphate 3-phosphatidyltransferase synthesizes phosphatidylglycerophosphate (PGP). Sixth, phosphatidylglycerophosphatase and protein-tyrosine phosphatase dephosphorylates PGP to form phosphatidylglycerol (PG). Last, cardiolipin synthase catalyzes the synthesis of cardiolipin by transferring a phosphatidyl group from a second CDP-diacylglycerol to PG. It requires a divalent metal cation cofactor.

## Reactions among these elements
1. Dihydroxyacetone phosphate + NADH => Glycerol 3-phosphate + NAD; catalysed by Glycerol-3-phosphate dehydrogenase [NAD(+)], cytoplasmic (Gpd1)

## Proteins
Glycerol-3-phosphate dehydrogenase [NAD(+)], cytoplasmic (Gpd1, P13707); Glycerol-3-phosphate dehydrogenase [NAD(+)], cytoplasmic (Gpd1, Q5DTS5); 1-Acyl-sn-glycerol-3-phosphate acyltransferase epsilon (Agpat5, Q9D1E8); 1-acyl-sn-glycerol-3-phosphate acyltransferase epsilon (Agpat5, Q8CGN6); Phosphatidate cytidylyltransferase 2 (Cds2, Q99L43); Phosphatidate cytidylyltransferase 2 (Cds2, Q6NSU1); CDP-diacylglycerol--glycerol-3-phosphate 3-phosphatidyltransferase, mitochondrial (Pgs1, Q8BHF7); CDP-diacylglycerol--glycerol-3-phosphate 3-phosphatidyltransferase, mitochondrial (Pgs1, Q8R4R7); Phosphatidylglycerophosphatase and protein-tyrosine phosphatase 1 (Ptpmt1, Q66GT5); Phosphatidylglycerophosphatase and protein-tyrosine phosphatase 1 (Ptpmt1, Q9D622); Glycerol-3-phosphate acyltransferase; Cardiolipin synthase

## Genes in the diagram
Gpam, Crls1

## Metabolites
CDP-DG(a-17:0/i-21:0); Coenzyme A; Cytidine monophosphate; Cytidine triphosphate; Dihydroxyacetone phosphate; Glycerol 3-phosphate; Hydrogen Ion; Isohexadecanoyl-CoA; NAD; NADH; PG(16:0/16:0); Phosphate; Pyrophosphate; Tridecanoyl-CoA; Water